One subsystem of AGORA2 Acinetobacter radioresistens SK82, a genome-scale metabolic model of Acinetobacter radioresistens SK82, version 2.01: 16 reactions and 20 genes.

reaction | equation | compartment | EC | gene rule | PMID
Lysine biosynthesis AAA pathway 2/AcetylCoA to Lysine | N2-Acetyl-L-aminoadipyl-delta-phosphate + NADPH → N2-Acetyl-L-aminoadipate semialdehyde + NADP+ + phosphate | cytosol | - | WP_005016718.1 or ACIRA0001_RS15415 | -
N2-(D-1-carboxylethyl)-L-lysine:NADP+ oxidoreductase (L-lysine-forming) | H2O + Lysopine + NADP+ ⇌ H+ + L-lysine + NADPH + Pyruvate | cytosol | - | ACIRA0001_RS13570 or WP_005016152.1 | -
Lysine 2,3-aminomutase (EC 5.4.3.2) | L-lysine ⇌ (3S)-3,6-Diaminohexanoate | cytosol | 5.4.3.2 | ACIRA0001_RS00595 | -
L-lysine:oxygen 6-oxidoreductase (deaminating) | H2O + L-lysine + O2 → L-allysine + Hydrogen peroxide + Ammonium | cytosol | - | WP_005018939.1 | -
Lysine racemase | L-lysine ⇌ D-lysine | cytosol | - | ACIRA0001_RS07780 or ACIRA0001_RS15760 | -
4-hydroxy-tetrahydrodipicolinate synthase | L-Aspartate 4-semialdehyde + Pyruvate ⇌ 4-hydroxy-tetrahydrodipicolinate + H2O + H+ | cytosol | - | 596318.3.46.peg | -
4-hydroxy-tetrahydrodipicolinate reductase | 4-hydroxy-tetrahydrodipicolinate + H+ + NADH ⇌ H2O + NAD+ + 2,3,4,5-Tetrahydrodipicolinate | cytosol | - | 596318.3.22.peg | -
L,L-diaminopimelate aminotransferase | LL-2,6-Diaminoheptanedioate + 2-Oxoglutarate ⇌ L-glutamate + H2O + H+ + 2,3,4,5-Tetrahydrodipicolinate | cytosol | 2.6.1.83 | 596318.3.2428.peg | -
succinyldiaminopimelate transaminase | 2-Oxoglutarate + N-Succinyl-LL-2,6-diaminoheptanedioate ⇌ L-glutamate + N-Succinyl-2-L-amino-6-oxoheptanedioate | cytosol | 2.6.1.17 | 596318.3.1094_10.peg | -
tetrahydrodipicolinate succinylase | H2O + Succinyl-CoA + 2,3,4,5-Tetrahydrodipicolinate → CoA + N-Succinyl-2-L-amino-6-oxoheptanedioate | cytosol | 2.3.1.117 | 596318.3.2579.peg | -
N-acetyl-L,L-diaminopimelate deacetylase | H2O + N6-Acetyl-LL-2,6-diaminoheptanedioate ⇌ LL-2,6-Diaminoheptanedioate + Acetate | cytosol | 3.5.1.47 | 596318.3.2152_17.peg | -
diaminopimelate epimerase | LL-2,6-Diaminoheptanedioate ⇌ meso-2,6-Diaminoheptanedioate | cytosol | 5.1.1.7 | WP_005019235.1 or ACIRA0001_RS11210 | -
diaminopimelate decarboxylase | meso-2,6-Diaminoheptanedioate + H+ → CO2 + L-lysine | cytosol | 4.1.1.20 | 596318.3.296_22.peg or 596318.3.595_21.peg | -
HMR 6975 | S-Adenosyl-L-methionine + Peptidyl-L-lysine → Protein N6-Methyl-L-Lysine + S-Adenosyl-L-homocysteine | cytosol | 2.1.1.43 | ACIRA0001_RS12800 | -
S-Adenosyl-L-Methionine:Cytochrome-C-L-Lysine N6-Methyltransferase | Protein N6-Methyl-L-Lysine + S-Adenosyl-L-methionine → Protein N6,N6-dimethyl-L-lysine + S-Adenosyl-L-homocysteine | cytosol | 2.1.1.43 | ACIRA0001_RS12800 | -
succinyl-diaminopimelate desuccinylase | H2O + N-Succinyl-LL-2,6-diaminoheptanedioate → LL-2,6-Diaminoheptanedioate + Succinate | cytosol | 3.5.1.18 | 596318.3.2340.peg | -

Genes: 596318.3.2428.peg, 596318.3.22.peg, 596318.3.46.peg, WP_005016718.1, ACIRA0001_RS15415, ACIRA0001_RS13570, WP_005016152.1, 596318.3.2152_17.peg, 596318.3.296_22.peg, 596318.3.595_21.peg, WP_005019235.1, ACIRA0001_RS11210, ACIRA0001_RS12800, ACIRA0001_RS00595, WP_005018939.1, ACIRA0001_RS07780, ACIRA0001_RS15760, 596318.3.2340.peg, 596318.3.1094_10.peg, 596318.3.2579.peg

Subsystem: Lysine metabolism